One subsystem of RBC-GEM (akey7/blood-storage-in-silico), a genome-scale metabolic model of an organism or community that the file does not name: 20 reactions and 9 genes.

reaction | equation | compartment | EC | gene rule | PMID
D-Glucuronolactone:NAD + oxidoreductase | D-glucurono-6,3-lactone + 2 H2O + NAD+ => D-glucarate + 3 H+ + NADH | cytosol | 1.2.1.3 | AL9A1 [ALDH9A1] or AL3A2 [ALDH3A2] | -
Dehydroascorbate reductase (Glutathione) | L-Dehydroascorbate + 2 Reduced glutathione => L-Ascorbate + Oxidized glutathione | cytosol | 1.8.5.1 | GSTO1 | -
Reduction of Copper (II) via L-ascorbate | L-Ascorbate + Cu2+ => Copper (I) + H+ + L-monodehydroascorbate | cytosol | - | - | -
Monodehydroascorbate reductase (NADH) | Ferrocytochrome b5 (Fe II) + H+ + L-monodehydroascorbate => L-Ascorbate + Ferricytochrome b5 (Fe III) | cytosol | - | (NB5R3 [CYB5R3] and CYB5B) or (NB5R3 [CYB5R3] and CYB5 [CYB5A]) | -
Reduction of Iron (III) via L-ascorbate | L-Ascorbate + Iron (III) => Iron (II) + H+ + L-monodehydroascorbate | cytosol | - | - | -
Nonenzymatic disproportionation of monodehydroascorbate | 2 L-monodehydroascorbate => L-Ascorbate + L-Dehydroascorbate | cytosol | - | - | -
Nonenzymatic formation of monodehydroascorbate (superoxide) | L-Ascorbate + H+ + Superoxide => H2O2 + L-monodehydroascorbate | cytosol | - | - | -
Monodehydroascorbate reductase (NADPH) | H+ + 2 L-monodehydroascorbate + NADPH => 2 L-Ascorbate + NADP+ | cytosol | - | (TXNL1 and TRXR1 [TXNRD1]) or (THIO [TXN] and TRXR1 [TXNRD1]) | -
Nonenzymatic formation of monodehydroascorbate (hydroxyl) | L-Ascorbate + Hydroxyl radical => H2O + L-monodehydroascorbate | cytosol | - | - | -
Reduction of lipoate via L-ascorbate | L-Ascorbate + Lipoate <=> L-Dehydroascorbate + Dihydrolipoate | cytosol | 1.8.5.- | - | -
Degradation of L-Dehydroascorbate | L-Dehydroascorbate + H2O => 2,3-diketo-L-gulonate | cytosol | 3.1.1.17 | - | -
Decarboxylation  of 2,3-diketo-L-gulonate (L-lyxonate-forming) | 2,3-diketo-L-gulonate + H2O => CO2 + L-lyxonate | cytosol | 4.1.1.- | - | -
Decarboxylation of 2,3-diketo-L-gulonate (L-xylonate-forming) | 2,3-diketo-L-gulonate + H2O => CO2 + L-xylonate | cytosol | 4.1.1.- | - | -
Nonenzymatic peroxidation of 2,3-diketo-L-gulonate (L-threonate, oxalate-forming) | 2,3-diketo-L-gulonate + H2O2 => 2 H+ + oxalate + L-threonate | cytosol | - | - | -
Nonenzymatic hydrolysis  of 2,3-diketo-L-gulonate (L-erythrulose, oxalate forming) | 2,3-diketo-L-gulonate + H2O => L-erythrulose + H+ + oxalate | cytosol | - | - | -
Reduction of Copper (II) via L-ascorbate | L-Ascorbate + Copper (II) => Copper (I) + H+ + L-monodehydroascorbate | extracellular space | - | - | -
Nonenzymatic disproportionation of monodehydroascorbate | 2 L-monodehydroascorbate => L-Ascorbate + L-Dehydroascorbate | extracellular space | - | - | -
Reduction of Iron (III) via L-ascorbate | L-Ascorbate + Iron (III) => Iron (II) + H+ + L-monodehydroascorbate | extracellular space | - | - | -
Nonenzymatic formation of monodehydroascorbate (superoxide) | L-Ascorbate + H+ + Superoxide => H2O2 + L-monodehydroascorbate | extracellular space | - | - | -
Nonenzymatic formation of monodehydroascorbate (hydroxyl) | L-Ascorbate + Hydroxyl radical => H2O + L-monodehydroascorbate | extracellular space | - | - | -

Subsystem: Ascorbate and aldarate metabolism